# One carbon pool by folate - Helicobacter pylori Shi112
KEGG pathway hhp00670
Organism: Helicobacter pylori Shi112 (Prokaryotes > Bacteria > Campylobacterota > Helicobacter)
Derived from the reference map by orthology, which does not show that the pathway is active here.
Class: Metabolism > Metabolism of cofactors and vitamins

C1-unit interconversion, prokaryotes (module M00140, partly present)
1) Tetrahydrofolate <=> 5,10-Methylenetetrahydrofolate. 5,10-Methylenetetrahydrofolate + Glycine + H2O <=> Tetrahydrofolate + L-Serine (R00945, EC 2.1.2.1). Catalysed by glycine hydroxymethyltransferase: HPSH112_00900.
2) 5,10-Methylenetetrahydrofolate <=> 5,10-Methenyltetrahydrofolate. 5,10-Methylenetetrahydrofolate + NADP+ <=> 5,10-Methenyltetrahydrofolate + NADPH (R01220, EC 1.5.1.5). Catalysed by methylenetetrahydrofolate dehydrogenase (NADP+) / methenyltetrahydrofolate cyclohydrolase: HPSH112_04145.
3) 5,10-Methenyltetrahydrofolate <=> 10-Formyltetrahydrofolate. 5,10-Methenyltetrahydrofolate + H2O <=> 10-Formyltetrahydrofolate + H+ (R01655, EC 3.5.4.9). Catalysed by methylenetetrahydrofolate dehydrogenase (NADP+) / methenyltetrahydrofolate cyclohydrolase: HPSH112_04145.
4) 10-Formyltetrahydrofolate <=> Tetrahydrofolate. Reaction R00943. No gene is listed for this step.

Further reactions
5,10-Methylenetetrahydrofolate <=> Tetrahydrofolate. 5,10-Methylenetetrahydrofolate + dUMP + NADPH + H+ <=> Tetrahydrofolate + dTMP + NADP+ (R06613, EC 2.1.1.148). Catalysed by thymidylate synthase (FAD): thyX (HPSH112_07735).
Folinic acid => 5,10-Methenyltetrahydrofolate. ATP + Folinic acid + H+ <=> ADP + Orthophosphate + 5,10-Methenyltetrahydrofolate (R02301, EC 6.3.3.2). Catalysed by 5-formyltetrahydrofolate cyclo-ligase: HPSH112_03185.
10-Formyltetrahydrofolate => Tetrahydrofolate. 10-Formyltetrahydrofolate + H2O <=> Formate + Tetrahydrofolate (R00944, EC 3.5.1.10). Catalysed by formyltetrahydrofolate deformylase: HPSH112_07245.
10-Formyltetrahydrofolate => Tetrahydrofolate. L-Methionyl-tRNA + 10-Formyltetrahydrofolate <=> Tetrahydrofolate + N-Formylmethionyl-tRNA (R03940, EC 2.1.2.9). Catalysed by methionyl-tRNA formyltransferase: fmt (HPSH112_05655).
